A KEGG organism pathway
Organism: Mycolicibacter hiberniae (Prokaryotes > Bacteria > Actinomycetota > Mycolicibacter) (part 5 of 8)
Projected from a reference pathway through KEGG orthologs, so not all of it need apply to this organism.

Reaction sequence 65:
Step 7: 4-Amino-2-methyl-5-(phosphooxymethyl)pyrimidine <=> 4-Amino-5-hydroxymethyl-2-methylpyrimidine diphosphate. ATP + 4-Amino-2-methyl-5-(phosphooxymethyl)pyrimidine <=> ADP + 4-Amino-5-hydroxymethyl-2-methylpyrimidine diphosphate (R04509, EC 2.7.4.7). Catalysed by hydroxymethylpyrimidine/phosphomethylpyrimidine kinase: thiD (MHIB_39240).
Step 8: 4-Amino-5-hydroxymethyl-2-methylpyrimidine diphosphate + 2-(2-Carboxy-4-methylthiazol-5-yl)ethyl phosphate <=> Thiamin monophosphate. 4-Amino-5-hydroxymethyl-2-methylpyrimidine diphosphate + 2-(2-Carboxy-4-methylthiazol-5-yl)ethyl phosphate <=> Thiamin monophosphate + Diphosphate + CO2 (R10712, EC 2.5.1.3). Catalysed by thiamine-phosphate pyrophosphorylase: thiE (MHIB_39130).
Step 9: Thiamin monophosphate <=> Thiamin diphosphate. ATP + Thiamin monophosphate <=> ADP + Thiamin diphosphate (R00617, EC 2.7.4.16). Catalysed by thiamine-monophosphate kinase: thiL (MHIB_21140).

Reaction sequence 66 (genes listed for only part of it):
Step 1: Chorismate <=> Anthranilate. Chorismate + Ammonia <=> Anthranilate + Pyruvate + H2O (R00985, EC 4.1.3.27). Catalysed by anthranilate synthase component I: trpE (MHIB_15940). Alternatively: Chorismate + L-Glutamine <=> Anthranilate + Pyruvate + L-Glutamate (R00986, EC 4.1.3.27). Catalysed by anthranilate synthase component I: trpE.
Step 2: Anthranilate <=> N-(5-Phospho-D-ribosyl)anthranilate. Reaction R01073. No gene is listed for this step.
Step 3: N-(5-Phospho-D-ribosyl)anthranilate <=> 1-(2-Carboxyphenylamino)-1-deoxy-D-ribulose 5-phosphate (R03509, EC 5.3.1.24). Catalysed by phosphoribosyl isomerase A: priA_1.
Step 4: 1-(2-Carboxyphenylamino)-1-deoxy-D-ribulose 5-phosphate <=> Indoleglycerol phosphate. 1-(2-Carboxyphenylamino)-1-deoxy-D-ribulose 5-phosphate <=> Indoleglycerol phosphate + CO2 + H2O (R03508, EC 4.1.1.48). Catalysed by indole-3-glycerol phosphate synthase: trpC (MHIB_15920).
Step 5: Indoleglycerol phosphate <=> L-Tryptophan. L-Serine + Indoleglycerol phosphate <=> L-Tryptophan + D-Glyceraldehyde 3-phosphate + H2O (R02722, EC 4.2.1.20). Catalysed by tryptophan synthase alpha chain: trpA (MHIB_15900); tryptophan synthase beta chain: trpB (MHIB_15910).

Reaction sequence 67 (genes listed for only part of it):
Step 1: D-Glucose 1-phosphate <=> ADP-glucose. Reaction R00948 (glgC), as in step 3 of reaction sequence 42.
Step 2: ADP-glucose <=> Amylose. Reaction R02421. No gene is listed for this step.
Step 3: Amylose <=> Starch. Reaction R02110 (glgB_1, glgB_2, MHIB_21880), as in step 5 of reaction sequence 42.
Step 4: Starch <=> Maltodextrin. Starch + n H2O <=> (n+1) Maltodextrin (R11261, EC 3.2.1.68). Catalysed by isoamylase: glgX_1 (MHIB_16240), glgX_2 (MHIB_31230).
Step 5: Maltodextrin <=> 1-alpha-D-[(1->4)-alpha-D-Glucosyl](n-1)-alpha-D-glucopyranoside (R01824, EC 5.4.99.15). Catalysed by (1->4)-alpha-D-glucan 1-alpha-D-glucosylmutase: treY (MHIB_31220).
Step 6: 1-alpha-D-[(1->4)-alpha-D-Glucosyl](n-1)-alpha-D-glucopyranoside <=> alpha,alpha-Trehalose. 1-alpha-D-[(1->4)-alpha-D-Glucosyl](n-1)-alpha-D-glucopyranoside + H2O <=> alpha,alpha-Trehalose + Maltodextrin (R11256, EC 3.2.1.141). Catalysed by maltooligosyltrehalose trehalohydrolase: treZ (MHIB_31210).

Reaction sequence 68 (genes listed for only part of it):
Step 1: GTP <=> (8S)-3',8-Cyclo-7,8-dihydroguanosine 5'-triphosphate. GTP + S-Adenosyl-L-methionine + Reduced acceptor <=> (8S)-3',8-Cyclo-7,8-dihydroguanosine 5'-triphosphate + 5'-Deoxyadenosine + L-Methionine + Acceptor (R09394, EC 4.1.99.22). Catalysed by GTP 3',8-cyclase: moaA2 (MHIB_02800).
Step 2: (8S)-3',8-Cyclo-7,8-dihydroguanosine 5'-triphosphate <=> Precursor Z. (8S)-3',8-Cyclo-7,8-dihydroguanosine 5'-triphosphate + H2O <=> Precursor Z + Diphosphate (R11372, EC 4.6.1.17). Catalysed by cyclic pyranopterin monophosphate synthase: moaC2 (MHIB_02750).
Step 3: Precursor Z <=> Molybdopterin. Precursor Z + 2 Thiocarboxy-[sulfur-carrier protein] <=> Molybdopterin + 2 Sulfur-carrier protein (R09395, EC 2.8.1.12). Catalysed by molybdopterin synthase catalytic subunit: moaE2 (MHIB_02770).
Step 4: Molybdopterin <=> Adenylated molybdopterin. Reaction R09726. No gene is listed for this step.
Step 5: Adenylated molybdopterin <=> Molybdoenzyme molybdenum cofactor. Adenylated molybdopterin + Molybdate <=> Molybdoenzyme molybdenum cofactor + AMP + H2O (R09735, EC 2.10.1.1). Catalysed by molybdopterin molybdotransferase: MHIB_04440, moeA2 (MHIB_39460).

Reaction sequence 69:
Step 1: Chorismate <=> Prephenate (R01715, EC 5.4.99.5). Catalysed by chorismate mutase: MHIB_03900, MHIB_39430.
Step 2: Prephenate <=> Phenylpyruvate. Prephenate <=> Phenylpyruvate + H2O + CO2 (R01373, EC 4.2.1.51). Catalysed by prephenate dehydratase: pheA (MHIB_34650).
Step 3: Phenylpyruvate <=> L-Phenylalanine. L-Phenylalanine + 2-Oxoglutarate <=> Phenylpyruvate + L-Glutamate (R00694, EC 2.6.1.9). Catalysed by histidinol-phosphate aminotransferase: MHIB_01300, hisC_1, hisC_2, pat.

Reaction sequence 70:
Step 1: Chorismate <=> Prephenate. Reaction R01715 (MHIB_03900, MHIB_39430), as in step 1 of reaction sequence 69.
Step 2: Prephenate <=> 3-(4-Hydroxyphenyl)pyruvate. Prephenate + NAD+ <=> 3-(4-Hydroxyphenyl)pyruvate + CO2 + NADH + H+ (R01728, EC 1.3.1.12). Catalysed by prephenate dehydrogenase: tyrA (MHIB_37400).
Step 3: 3-(4-Hydroxyphenyl)pyruvate <=> L-Tyrosine. L-Tyrosine + 2-Oxoglutarate <=> 3-(4-Hydroxyphenyl)pyruvate + L-Glutamate (R00734, EC 2.6.1.9). Catalysed by histidinol-phosphate aminotransferase: MHIB_01300, hisC_1, hisC_2, pat.

Reaction sequence 71:
Step 1: Dimethylallyl diphosphate + Isopentenyl diphosphate <=> Geranyl diphosphate. Dimethylallyl diphosphate + Isopentenyl diphosphate <=> Diphosphate + Geranyl diphosphate (R01658, EC 2.5.1.1). Catalysed by geranylgeranyl diphosphate synthase, type I: MHIB_11750.
Step 2: Geranyl diphosphate + Isopentenyl diphosphate <=> trans,trans-Farnesyl diphosphate. Geranyl diphosphate + Isopentenyl diphosphate <=> Diphosphate + trans,trans-Farnesyl diphosphate (R02003, EC 2.5.1.10). Catalysed by geranylgeranyl diphosphate synthase, type I: MHIB_11750.
Step 3: trans,trans-Farnesyl diphosphate + Isopentenyl diphosphate <=> Geranylgeranyl diphosphate. trans,trans-Farnesyl diphosphate + Isopentenyl diphosphate <=> Diphosphate + Geranylgeranyl diphosphate (R02061, EC 2.5.1.29). Catalysed by geranylgeranyl diphosphate synthase, type I: MHIB_11750.

Reaction sequence 72 (genes listed for only part of it):
Step 1: Tetrahydrofolate <=> 5,10-Methylenetetrahydrofolate. 5,10-Methylenetetrahydrofolate + Glycine + H2O <=> Tetrahydrofolate + L-Serine (R00945, EC 2.1.2.1). Catalysed by glycine hydroxymethyltransferase: glyA1 (MHIB_05980).
Step 2: 5,10-Methylenetetrahydrofolate <=> 5,10-Methenyltetrahydrofolate. 5,10-Methylenetetrahydrofolate + NADP+ <=> 5,10-Methenyltetrahydrofolate + NADPH (R01220, EC 1.5.1.5). Catalysed by methylenetetrahydrofolate dehydrogenase (NADP+) / methenyltetrahydrofolate cyclohydrolase: folD (MHIB_26060).
Step 3: 5,10-Methenyltetrahydrofolate <=> 10-Formyltetrahydrofolate. 5,10-Methenyltetrahydrofolate + H2O <=> 10-Formyltetrahydrofolate + H+ (R01655, EC 3.5.4.9). Catalysed by methylenetetrahydrofolate dehydrogenase (NADP+) / methenyltetrahydrofolate cyclohydrolase: folD.
Step 4: 10-Formyltetrahydrofolate <=> Tetrahydrofolate. Reaction R00943. No gene is listed for this step.

Reaction sequence 73 (genes listed for only part of it):
Step 1: Pyruvate <=> (R)-2-Methylmalate. Reaction R07399. No gene is listed for this step.
Step 2: (R)-2-Methylmalate <=> 2-Methylmaleate. (R)-2-Methylmalate <=> 2-Methylmaleate + H2O (R03896, EC 4.2.1.35). Catalysed by 3-isopropylmalate/(R)-2-methylmalate dehydratase large subunit: leuC; 3-isopropylmalate/(R)-2-methylmalate dehydratase small subunit: leuD.
Step 3: 2-Methylmaleate <=> D-erythro-3-Methylmalate. 2-Methylmaleate + H2O <=> D-erythro-3-Methylmalate (R03898, EC 4.2.1.35). Catalysed by 3-isopropylmalate/(R)-2-methylmalate dehydratase large subunit: leuC; 3-isopropylmalate/(R)-2-methylmalate dehydratase small subunit: leuD.
Step 4: D-erythro-3-Methylmalate <=> 2-Oxobutanoate. 2-Oxobutanoate + CO2 + NADH + H+ <=> D-erythro-3-Methylmalate + NAD+ (R00994, EC 1.1.1.85). Catalysed by 3-isopropylmalate dehydrogenase: leuB.

Reaction sequence 74 (genes listed for only part of it):
Step 1: 5-(2-Hydroxyethyl)-4-methylthiazole <=> 4-Methyl-5-(2-phosphooxyethyl)thiazole. Reaction R04448. No gene is listed for this step.
Step 2: New starting compound: 4-Amino-5-hydroxymethyl-2-methylpyrimidine <=> 4-Amino-2-methyl-5-(phosphooxymethyl)pyrimidine. ATP + 4-Amino-5-hydroxymethyl-2-methylpyrimidine <=> ADP + 4-Amino-2-methyl-5-(phosphooxymethyl)pyrimidine (R03471, EC 2.7.1.49). Catalysed by hydroxymethylpyrimidine/phosphomethylpyrimidine kinase: thiD.
Step 3: 4-Amino-2-methyl-5-(phosphooxymethyl)pyrimidine <=> 4-Amino-5-hydroxymethyl-2-methylpyrimidine diphosphate. Reaction R04509 (thiD), as in step 7 of reaction sequence 65.
Step 4: 4-Amino-5-hydroxymethyl-2-methylpyrimidine diphosphate + 4-Methyl-5-(2-phosphooxyethyl)thiazole <=> Thiamin monophosphate. 4-Amino-5-hydroxymethyl-2-methylpyrimidine diphosphate + 4-Methyl-5-(2-phosphooxyethyl)thiazole <=> Diphosphate + Thiamin monophosphate (R03223, EC 2.5.1.3). Catalysed by thiamine-phosphate pyrophosphorylase: thiE.

Reaction sequence 75 (genes listed for only part of it):
Step 1: Sedoheptulose 7-phosphate <=> D-glycero-alpha-D-manno-Heptose 7-phosphate (R09769, EC 5.3.1.28). Catalysed by D-sedoheptulose 7-phosphate isomerase: MHIB_04870.
Step 2: D-glycero-alpha-D-manno-Heptose 7-phosphate <=> D-glycero-alpha-D-manno-Heptose 1,7-bisphosphate. D-glycero-alpha-D-manno-Heptose 7-phosphate + ATP <=> D-glycero-alpha-D-manno-Heptose 1,7-bisphosphate + ADP (R09770, EC 2.7.1.168). Catalysed by D-glycero-alpha-D-manno-heptose-7-phosphate kinase: MHIB_05030.
Step 3: D-glycero-alpha-D-manno-Heptose 1,7-bisphosphate <=> D-glycero-alpha-D-manno-Heptose 1-phosphate. D-glycero-alpha-D-manno-Heptose 1,7-bisphosphate + H2O <=> D-glycero-alpha-D-manno-Heptose 1-phosphate + Orthophosphate (R09771, EC 3.1.3.83). Catalysed by D-glycero-D-manno-heptose 1,7-bisphosphate phosphatase: gmhB (MHIB_04880).
Step 4: D-glycero-alpha-D-manno-Heptose 1-phosphate <=> GDP-D-glycero-alpha-D-manno-heptose. Reaction R09772. No gene is listed for this step.

Further reactions:
  (25R)-3alpha,7alpha,12alpha-Trihydroxy-5beta-cholestan-26-oyl-CoA <=> (25S)-3alpha,7alpha,12alpha-Trihydroxy-5beta-cholestan-26-oyl-CoA (R08734, EC 5.1.99.4). Catalysed by alpha-methylacyl-CoA racemase: MHIB_06540.
  (25R)-3alpha,7alpha-Dihydroxy-5beta-cholestanoyl-CoA <=> (25S)-3alpha,7alpha-Dihydroxy-5beta-cholestanoyl-CoA (R08739, EC 5.1.99.4). Catalysed by alpha-methylacyl-CoA racemase: MHIB_06540.
  Obtusifoliol <=> 4alpha-Methyl-5alpha-ergosta-8,14,24(28)-trien-3beta-ol. Obtusifoliol + 3 [Reduced NADPH---hemoprotein reductase] + 3 Oxygen <=> 4alpha-Methyl-5alpha-ergosta-8,14,24(28)-trien-3beta-ol + Formate + 3 [Oxidized NADPH---hemoprotein reductase] + 4 H2O (R05731, EC 1.14.14.154). Catalysed by sterol 14alpha-demethylase: cyp51 (MHIB_30060).
  3-Hydroxypropionyl-CoA <=> Propenoyl-CoA. 3-Hydroxypropionyl-CoA <=> Propenoyl-CoA + H2O (R03045, EC 4.2.1.17). Catalysed by enoyl-CoA hydratase: echA8_2, echA14, MHIB_16900, echA17; 3-hydroxyacyl-CoA dehydrogenase / enoyl-CoA hydratase / 3-hydroxybutyryl-CoA epimerase: fadB.
  2-Methylfumaryl-CoA <=> 3-Methylfumaryl-CoA (R09283, EC 5.4.1.3). Catalysed by 2-methylfumaryl-CoA isomerase: MHIB_34980.
  Lanosterol <=> 4,4-Dimethyl-5alpha-cholesta-8,14,24-trien-3beta-ol. Lanosterol + 3 [Reduced NADPH---hemoprotein reductase] + 3 Oxygen <=> 4,4-Dimethyl-5alpha-cholesta-8,14,24-trien-3beta-ol + Formate + 3 [Oxidized NADPH---hemoprotein reductase] + 4 H2O (R05640, EC 1.14.14.154). Catalysed by sterol 14alpha-demethylase: cyp51.
  OPC8-CoA <=> trans-2-Enoyl-OPC8-CoA. OPC8-CoA + FAD <=> trans-2-Enoyl-OPC8-CoA + FADH2 (R07888, EC 1.3.3.6). Catalysed by acyl-CoA oxidase: MHIB_10270.
  3-Oxo-OPC8-CoA <=> OPC6-CoA. OPC6-CoA + Acetyl-CoA <=> CoA + 3-Oxo-OPC8-CoA (R07891, EC 2.3.1.16). Catalysed by acetyl-CoA acyltransferase: MHIB_28120, MHIB_30820, fadA6, fadA_1, MHIB_00840, MHIB_02450, MHIB_06490, MHIB_38610.
  OPC6-CoA <=> trans-2-Enoyl-OPC6-CoA. OPC6-CoA + FAD <=> trans-2-Enoyl-OPC6-CoA + FADH2 (R07892, EC 1.3.3.6). Catalysed by acyl-CoA oxidase: MHIB_10270.
  3-Oxo-OPC6-CoA <=> OPC4-CoA. OPC4-CoA + Acetyl-CoA <=> CoA + 3-Oxo-OPC6-CoA (R07895, EC 2.3.1.16). Catalysed by acetyl-CoA acyltransferase: MHIB_28120, MHIB_30820, fadA6, fadA_1, MHIB_00840, MHIB_02450, MHIB_06490, MHIB_38610.
  OPC4-CoA <=> trans-2-Enoyl-OPC4-CoA. OPC4-CoA + FAD <=> trans-2-Enoyl-OPC4-CoA + FADH2 (R07896, EC 1.3.3.6). Catalysed by acyl-CoA oxidase: MHIB_10270.
  3-Oxo-OPC4-CoA <=> (+)-7-Isojasmonic acid CoA. (+)-7-Isojasmonic acid CoA + Acetyl-CoA <=> CoA + 3-Oxo-OPC4-CoA (R07899, EC 2.3.1.16). Catalysed by acetyl-CoA acyltransferase: MHIB_28120, MHIB_30820, fadA6, fadA_1, MHIB_00840, MHIB_02450, MHIB_06490, MHIB_38610.
  Pyruvate <=> Oxaloacetate. ATP + Pyruvate + HCO3- <=> ADP + Orthophosphate + Oxaloacetate (R00344, EC 6.4.1.1). Catalysed by pyruvate carboxylase: pyc (MHIB_21030).
  (2S)-Ethylmalonyl-CoA <=> (2R)-Ethylmalonyl-CoA (R09979, EC 5.1.99.1). Catalysed by methylmalonyl-CoA/ethylmalonyl-CoA epimerase: mce.
  2-Oxoglutarate <=> L-Glutamate. L-Glutamate + NADP+ + H2O <=> 2-Oxoglutarate + Ammonia + NADPH + H+ (R00248, EC 1.4.1.13, 1.4.1.4). Catalysed by glutamate dehydrogenase (NADP+): MHIB_04550; glutamate synthase (NADPH) large chain: gltB (MHIB_34940); glutamate synthase (NADPH) small chain: gltD (MHIB_34930).
  D-Erythrose 4-phosphate + Glycerone phosphate <=> Sedoheptulose 1,7-bisphosphate. Sedoheptulose 1,7-bisphosphate <=> Glycerone phosphate + D-Erythrose 4-phosphate (R01829, EC 4.1.2.13). Catalysed by fructose-bisphosphate aldolase, class II: MHIB_38850.
  5'-Methylthioadenosine <=> S-Methyl-5-thio-D-ribose 1-phosphate. 5'-Methylthioadenosine + Orthophosphate <=> Adenine + S-Methyl-5-thio-D-ribose 1-phosphate (R01402, EC 2.4.2.28). Catalysed by 5'-methylthioadenosine phosphorylase: mtnP (MHIB_00330); purine-nucleoside/S-methyl-5'-thioadenosine phosphorylase / adenosine deaminase: MHIB_11930.
  Dolichyl phosphate D-mannose + [Protein]-L-serine <=> (Man)1 (Ser/Thr)1. Dolichyl phosphate D-mannose + [Protein]-L-serine <=> Dolichyl phosphate + G13027 (R07620, EC 2.4.1.109). Catalysed by dolichyl-phosphate-mannose-protein mannosyltransferase: pmt (MHIB_04590).
  5-Aminopentanoate <=> 5-Oxopentanoate. 5-Aminopentanoate + 2-Oxoglutarate <=> 5-Oxopentanoate + L-Glutamate (R02274, EC 2.6.1.48). Catalysed by 4-aminobutyrate aminotransferase / (S)-3-amino-2-methylpropionate transaminase / 5-aminovalerate transaminase: gabT.
  5-Oxopentanoate <=> Glutarate. 5-Oxopentanoate + NAD+ + H2O <=> Glutarate + NADH + H+ (R02401, EC 1.2.1.20). Catalysed by succinate-semialdehyde dehydrogenase / glutarate-semialdehyde dehydrogenase: MHIB_26980, gabD2_1, gabD1.
  Glutaryl-CoA <=> Crotonoyl-CoA. Glutaryl-CoA + Electron-transferring flavoprotein <=> Crotonoyl-CoA + Reduced electron-transferring flavoprotein + CO2 (R02488, EC 1.3.8.6). Catalysed by glutaryl-CoA dehydrogenase: fadE7 (MHIB_38980).
  D-Glycerate <=> 2-Phospho-D-glycerate. D-Glycerate + ATP <=> 2-Phospho-D-glycerate + ADP (R08572, EC 2.7.1.165). Catalysed by glycerate 2-kinase: MHIB_11420.
  2-Phosphoglycolate <=> Glycolate. 2-Phosphoglycolate + H2O <=> Glycolate + Orthophosphate (R01334, EC 3.1.3.18). Catalysed by phosphoglycolate phosphatase: MHIB_11000.
  Glycolate + Oxygen <=> Glyoxylate + Hydrogen peroxide (R00475, EC 1.1.3.15). Catalysed by glycolate dehydrogenase FAD-linked subunit: MHIB_07390, glcD (MHIB_10650).
  3-Ketoglutaryl-[acp] methyl ester <=> 3-Hydroxyglutaryl-[acp] methyl ester. 3-Ketoglutaryl-[acp] methyl ester + NADPH + H+ <=> 3-Hydroxyglutaryl-[acp] methyl ester + NADP+ (R10116, EC 1.1.1.100). Catalysed by 3-oxoacyl-[acyl-carrier protein] reductase: fabG_2, MHIB_28090, MHIB_29980, MHIB_31040, fabG4, MHIB_40620.
  3-Ketopimeloyl-[acp] methyl ester <=> 3-Hydroxypimeloyl-[acp] methyl ester. 3-Ketopimeloyl-[acp] methyl ester + NADPH + H+ <=> 3-Hydroxypimeloyl-[acp] methyl ester + NADP+ (R10120, EC 1.1.1.100). Catalysed by 3-oxoacyl-[acyl-carrier protein] reductase: fabG_2, MHIB_28090, MHIB_29980, MHIB_31040, fabG4, MHIB_40620.
  Guanosine <=> alpha-D-Ribose 1-phosphate. Guanosine + Orthophosphate <=> Guanine + alpha-D-Ribose 1-phosphate (R02147, EC 2.4.2.1). Catalysed by purine-nucleoside phosphorylase: punA (MHIB_25470); purine-nucleoside/S-methyl-5'-thioadenosine phosphorylase / adenosine deaminase: MHIB_11930.
  D-Ribulose 1-phosphate <=> Glycerone phosphate. D-Ribulose 1-phosphate <=> Glycerone phosphate + Glycolaldehyde (R12696, EC 4.1.2.17). Catalysed by L-fuculose-phosphate aldolase: MHIB_38240.
  2-Methoxy-6-all-trans-polyprenyl-1,4-benzoquinol <=> 5-Methoxy-2-methyl-3-(all-trans-polyprenyl)benzene-1,4-diol. S-Adenosyl-L-methionine + 2-Methoxy-6-all-trans-polyprenyl-1,4-benzoquinol <=> S-Adenosyl-L-homocysteine + 5-Methoxy-2-methyl-3-(all-trans-polyprenyl)benzene-1,4-diol (R09737, EC 2.1.1.201). Catalysed by demethylmenaquinone methyltransferase / 2-methoxy-6-polyprenyl-1,4-benzoquinol methylase: menG.
  Xylitol <=> D-Xylulose. Xylitol + NAD+ <=> D-Xylulose + NADH + H+ (R01896, EC 1.1.1.14). Catalysed by L-iditol 2-dehydrogenase: MHIB_33890.
  D-Xylulose <=> D-Xylulose 5-phosphate. ATP + D-Xylulose <=> ADP + D-Xylulose 5-phosphate (R01639, EC 2.7.1.17). Catalysed by xylulokinase: MHIB_09990.
  2-(1,2-Epoxy-1,2-dihydrophenyl)acetyl-CoA <=> 2-Oxepin-2(3H)-ylideneacetyl-CoA (R09837, EC 5.3.3.18). Catalysed by 2-(1,2-epoxy-1,2-dihydrophenyl)acetyl-CoA isomerase: MHIB_00080, MHIB_00920, MHIB_28150, MHIB_41010, MHIB_41050.
  3-Oxo-5,6-dehydrosuberyl-CoA <=> 5-Carboxy-2-pentenoyl-CoA. 3-Oxo-5,6-dehydrosuberyl-CoA + CoA <=> 5-Carboxy-2-pentenoyl-CoA + Acetyl-CoA (R09839, EC 2.3.1.223). Catalysed by 2-(1,2-epoxy-1,2-dihydrophenyl)acetyl-CoA isomerase: MHIB_00080, MHIB_00920, MHIB_28150, MHIB_41010, MHIB_41050.
  5-Carboxy-2-pentenoyl-CoA <=> (3S)-3-Hydroxyadipyl-CoA. 5-Carboxy-2-pentenoyl-CoA + H2O <=> (3S)-3-Hydroxyadipyl-CoA (R06942, EC 4.2.1.17). Catalysed by enoyl-CoA hydratase: echA8_2, echA14, MHIB_16900, echA17; 3-hydroxyacyl-CoA dehydrogenase / enoyl-CoA hydratase / 3-hydroxybutyryl-CoA epimerase: fadB.
  (3S)-3-Hydroxyadipyl-CoA <=> 3-Oxoadipyl-CoA. (3S)-3-Hydroxyadipyl-CoA + NAD+ <=> 3-Oxoadipyl-CoA + NADH + H+ (R06941, EC 1.1.1.157, 1.1.1.35). Catalysed by 3-hydroxybutyryl-CoA dehydrogenase: fadB2 (MHIB_39760); 3-hydroxyacyl-CoA dehydrogenase / enoyl-CoA hydratase / 3-hydroxybutyryl-CoA epimerase: fadB.
  3-Oxoadipyl-CoA <=> Succinyl-CoA. Succinyl-CoA + Acetyl-CoA <=> CoA + 3-Oxoadipyl-CoA (R00829, EC 2.3.1.16). Catalysed by acetyl-CoA acyltransferase: MHIB_28120, MHIB_30820, fadA6, fadA_1, MHIB_00840, MHIB_02450, MHIB_06490, MHIB_38610.
  Pyruvate <=> L-Alanine. L-Alanine + 2-Oxoglutarate <=> Pyruvate + L-Glutamate (R00258, EC 2.6.1.2). Catalysed by alanine-synthesizing transaminase: aspC (MHIB_38500).
  5,10-Methylenetetrahydromethanopterin <=> 5-Methyl-5,6,7,8-tetrahydromethanopterin. 5,10-Methylenetetrahydromethanopterin + Reduced coenzyme F420 <=> 5-Methyl-5,6,7,8-tetrahydromethanopterin + Coenzyme F420 (R04464, EC 1.5.98.2). Catalysed by 5,10-methylenetetrahydromethanopterin reductase: hmd (MHIB_00990).
  (6Z,9Z,12Z,15Z,18Z,21Z)-Tetracosahexaenoyl-CoA => (2E,6Z,9Z,12Z,15Z,18Z,21Z)-Tetracosaheptaenoyl-CoA. (6Z,9Z,12Z,15Z,18Z,21Z)-Tetracosahexaenoyl-CoA + Oxygen <=> (2E,6Z,9Z,12Z,15Z,18Z,21Z)-Tetracosaheptaenoyl-CoA + Hydrogen peroxide (R07934, EC 1.3.3.6). Catalysed by acyl-CoA oxidase: MHIB_10270.
  (6Z,9Z,12Z,15Z,18Z)-Tetracosapentaenoyl-CoA => (2E,6Z,9Z,12Z,15Z,18Z)-Tetracosahexaenoyl-CoA. (6Z,9Z,12Z,15Z,18Z)-Tetracosapentaenoyl-CoA + Oxygen <=> (2E,6Z,9Z,12Z,15Z,18Z)-Tetracosahexaenoyl-CoA + Hydrogen peroxide (R07950, EC 1.3.3.6). Catalysed by acyl-CoA oxidase: MHIB_10270.
  Anthraniloyl-CoA <=> 2-Methylquinolin-4-ol. Anthraniloyl-CoA + 2 Malonyl-CoA <=> 2-Methylquinolin-4-ol + 3 CO2 + 3 CoA (R12049, EC 2.3.1.-). Catalysed by acyl carrier protein: MHIB_09820, acpM (MHIB_10850).
  Indoleglycerol phosphate <=> Indole. Indoleglycerol phosphate <=> Indole + D-Glyceraldehyde 3-phosphate (R02340, EC 4.2.1.20). Catalysed by tryptophan synthase alpha chain: trpA; tryptophan synthase beta chain: trpB.
  Nitric oxide <=> Nitrous oxide. 2 Nitric oxide + 2 Ferrocytochrome c + 2 H+ <=> Nitrous oxide + 2 Ferricytochrome c + H2O (R00294, EC 1.7.2.5). Catalysed by nitric oxide reductase subunit B: MHIB_24290.
  Acetate <=> Acetyl-CoA. ATP + Acetate + CoA <=> AMP + Diphosphate + Acetyl-CoA (R00235, EC 6.2.1.1). Catalysed by acetyl-CoA synthetase: MHIB_32080.
  2-Oxo-3-hydroxy-4-phosphobutanoate <=> O-Phospho-4-hydroxy-L-threonine. O-Phospho-4-hydroxy-L-threonine + 2-Oxoglutarate <=> 2-Oxo-3-hydroxy-4-phosphobutanoate + L-Glutamate (R05085, EC 2.6.1.52). Catalysed by phosphoserine aminotransferase: serC.
  Pyridoxine phosphate <=> Pyridoxal phosphate. Pyridoxine phosphate + Oxygen <=> Hydrogen peroxide + Pyridoxal phosphate (R00278, EC 1.4.3.5). Catalysed by pyridoxamine 5'-phosphate oxidase: pdxH (MHIB_02980), MHIB_11500.
  L-4-Hydroxyphenylglycine + L-Arginine + L-Serine <=> Nocardicin G. 5 ATP + 3 L-4-Hydroxyphenylglycine + L-Arginine + L-Serine + H2O <=> 5 AMP + 5 Diphosphate + Nocardicin G + L-4-Hydroxyphenylglycyl-L-arginine (R10880). Catalysed by MbtH protein: mbtH (MHIB_09980).
  Adenosine <=> Inosine. Adenosine + H2O <=> Inosine + Ammonia (R01560, EC 3.5.4.4). Catalysed by adenosine deaminase: add (MHIB_25560); purine-nucleoside/S-methyl-5'-thioadenosine phosphorylase / adenosine deaminase: MHIB_11930.
  Inosine <=> Hypoxanthine. Inosine + Orthophosphate <=> Hypoxanthine + alpha-D-Ribose 1-phosphate (R01863, EC 2.4.2.1). Catalysed by purine-nucleoside phosphorylase: punA; purine-nucleoside/S-methyl-5'-thioadenosine phosphorylase / adenosine deaminase: MHIB_11930.
  Thiamin monophosphate <=> Thiamine. Thiamin monophosphate + H2O <=> Thiamine + Orthophosphate (R02135, EC 3.1.3.100). Catalysed by ribosome biogenesis GTPase / thiamine phosphate phosphatase: MHIB_23720.
  17alpha-Hydroxyprogesterone <=> 5alpha-Pregnan-17alpha-ol-3,20-dione. 5alpha-Pregnan-17alpha-ol-3,20-dione + NADP+ <=> 17alpha-Hydroxyprogesterone + NADPH + H+ (R13215, EC 1.3.1.22). Catalysed by 3-oxo-5-alpha-steroid 4-dehydrogenase 1: MHIB_25630.
  2-trans,6-trans-Farnesal <=> Farnesoic acid. 2-trans,6-trans-Farnesal + NAD+ + H2O <=> Farnesoic acid + NADH + H+ (R08146, EC 1.2.1.3). Catalysed by aldehyde dehydrogenase (NAD+): MHIB_00780, MHIB_23950, MHIB_27880, MHIB_28710, MHIB_29160, aldA_1 (MHIB_30020), MHIB_33150, MHIB_40540, aldA_2 (MHIB_40750).
  E-Phenylitaconyl-CoA <=> (2S)-[(R)-Hydroxy(phenyl)methyl]succinyl-CoA. E-Phenylitaconyl-CoA + H2O <=> (2S)-[(R)-Hydroxy(phenyl)methyl]succinyl-CoA (R05599, EC 4.2.1.180). Catalysed by (E)-benzylidenesuccinyl-CoA hydratase: paaG_1 (MHIB_00880).
  L-Threonine <=> 2-Oxobutanoate. L-Threonine <=> 2-Oxobutanoate + Ammonia (R00996, EC 4.3.1.19). Catalysed by threonine dehydratase: ilvA (MHIB_16250).
  Ammonia <=> L-Glutamine. ATP + L-Glutamate + Ammonia <=> ADP + Orthophosphate + L-Glutamine (R00253, EC 6.3.1.2). Catalysed by glutamine synthetase: glnA_1 (MHIB_11240), glnA_2 (MHIB_11270), glnA_3 (MHIB_19800), MHIB_20250, MHIB_34950.
  (2R)-3-Sulfolactate <=> 3-Sulfopyruvate. (2R)-3-Sulfolactate + NAD+ <=> 3-Sulfopyruvate + NADH + H+ (R07136, EC 1.1.1.37). Catalysed by malate dehydrogenase: mdh.
  Sedoheptulose 7-phosphate <=> D-glycero-beta-D-manno-Heptose 7-phosphate (R05645, EC 5.3.1.28). Catalysed by D-sedoheptulose 7-phosphate isomerase: MHIB_04870.
  D-glycero-beta-D-manno-Heptose 1,7-bisphosphate <=> D-glycero-beta-D-manno-Heptose 1-phosphate. D-glycero-beta-D-manno-Heptose 1,7-bisphosphate + H2O <=> D-glycero-beta-D-manno-Heptose 1-phosphate + Orthophosphate (R05647, EC 3.1.3.82). Catalysed by D-glycero-D-manno-heptose 1,7-bisphosphate phosphatase: gmhB.
  Homogentisate <=> 4-Maleylacetoacetate. Homogentisate + Oxygen <=> 4-Maleylacetoacetate (R02519, EC 1.13.11.5). Catalysed by homogentisate 1,2-dioxygenase: hmgA (MHIB_22670).
  Propanoyl-CoA <=> Propenoyl-CoA. Propanoyl-CoA + Oxygen <=> Propenoyl-CoA + Hydrogen peroxide (R12356, EC 1.3.3.6). Catalysed by acyl-CoA oxidase: MHIB_10270.
  3-Oxopropanoate <=> Acetyl-CoA. 3-Oxopropanoate + CoA + NAD+ <=> Acetyl-CoA + CO2 + NADH + H+ (R00705, EC 1.2.1.18, 1.2.1.27). Catalysed by malonate-semialdehyde dehydrogenase (acetylating) / methylmalonate-semialdehyde dehydrogenase: mmsA (MHIB_27280).
  3-Oxopropanoate <=> Acetyl-CoA. 3-Oxopropanoate + CoA + NADP+ <=> Acetyl-CoA + CO2 + NADPH + H+ (R00706, EC 1.2.1.18). Catalysed by malonate-semialdehyde dehydrogenase (acetylating) / methylmalonate-semialdehyde dehydrogenase: mmsA.
  O-Phospho-L-homoserine <=> L-Threonine. O-Phospho-L-homoserine + H2O <=> L-Threonine + Orthophosphate (R01466, EC 4.2.3.1). Catalysed by threonine synthase: thrC (MHIB_07880).
  N-Acylsphingosine <=> Sphingosine. N-Acylsphingosine + H2O <=> Fatty acid + Sphingosine (R01494, EC 3.5.1.23). Catalysed by neutral ceramidase: MHIB_14690.
  2-Hydroxycyclohexane-1-carbonyl-CoA <=> 2-Oxocyclohexane-1-carbonyl-CoA. 2-Hydroxycyclohexane-1-carbonyl-CoA + NAD+ <=> 2-Oxocyclohexane-1-carbonyl-CoA + NADH + H+ (R05582, EC 1.1.1.-). Catalysed by 2-hydroxycyclohexanecarboxyl-CoA dehydrogenase: MHIB_28720, fabG_4 (MHIB_29490).
  L-Serine <=> Pyruvate. L-Serine <=> Pyruvate + Ammonia (R00220, EC 4.3.1.19). Catalysed by threonine dehydratase: ilvA.
  3-Aminopropanal <=> beta-Alanine. 3-Aminopropanal + NAD+ + H2O <=> beta-Alanine + NADH + H+ (R00904, EC 1.2.1.3). Catalysed by aldehyde dehydrogenase (NAD+): MHIB_00780, MHIB_23950, MHIB_27880, MHIB_28710, MHIB_29160, aldA_1, MHIB_33150, MHIB_40540, aldA_2.
  8-Amino-7-(carboxyamino)nonanoate <=> Dethiobiotin. 8-Amino-7-(carboxyamino)nonanoate + ATP <=> Dethiobiotin + ADP + Orthophosphate (R12934, EC 6.3.3.3). Catalysed by dethiobiotin synthetase: bioD.
  Testosterone <=> Dihydrotestosterone. Dihydrotestosterone + NADP+ <=> Testosterone + NADPH + H+ (R02497, EC 1.3.1.22). Catalysed by 3-oxo-5-alpha-steroid 4-dehydrogenase 1: MHIB_25630.
  1D-myo-Inositol 3-phosphate <=> myo-Inositol. 1D-myo-Inositol 3-phosphate + H2O <=> myo-Inositol + Orthophosphate (R01187, EC 3.1.3.25). Catalysed by myo-inositol-1(or 4)-monophosphatase: impA (MHIB_16020), suhB (MHIB_32860).
  L-Arginine <=> Agmatine. L-Arginine <=> Agmatine + CO2 (R00566, EC 4.1.1.19). Catalysed by arginine decarboxylase: MHIB_25190.
  N4-Acetylaminobutanal <=> 4-Acetamidobutanoate. N4-Acetylaminobutanal + NAD+ + H2O <=> 4-Acetamidobutanoate + NADH + H+ (R05050, EC 1.2.1.3). Catalysed by aldehyde dehydrogenase (NAD+): MHIB_00780, MHIB_23950, MHIB_27880, MHIB_28710, MHIB_29160, aldA_1, MHIB_33150, MHIB_40540, aldA_2.
  2-Oxo-2,3-dihydrofuran-5-acetate <=> 3-Oxoadipate. 2-Oxo-2,3-dihydrofuran-5-acetate + H2O <=> 3-Oxoadipate (R02991, EC 3.1.1.24). Catalysed by 3-oxoadipate enol-lactonase / 4-carboxymuconolactone decarboxylase: MHIB_21420.
  sn-Glycerol 3-phosphate <=> 1-Acyl-sn-glycerol 3-phosphate. sn-Glycerol 3-phosphate + Acyl-CoA <=> 1-Acyl-sn-glycerol 3-phosphate + CoA (R00851, EC 2.3.1.15). Catalysed by glycerol-3-phosphate O-acyltransferase: plsB (MHIB_08780).
  1-Acyl-sn-glycerol 3-phosphate <=> Phosphatidate. Phosphatidate + CoA <=> 1-Acyl-sn-glycerol 3-phosphate + Acyl-CoA (R02241, EC 2.3.1.51). Catalysed by 1-acyl-sn-glycerol-3-phosphate acyltransferase: MHIB_11660.
  1,2-Diacyl-sn-glycerol <=> Triacylglycerol. Triacylglycerol + CoA <=> 1,2-Diacyl-sn-glycerol + Acyl-CoA (R02251, EC 2.3.1.20). Catalysed by wax synthase / diacylglycerol O-acyltransferase: MHIB_08760, MHIB_19440, MHIB_24230, MHIB_30450, MHIB_33220, MHIB_37510, MHIB_40020; diacylglycerol O-acyltransferase / trehalose O-mycolyltransferase / mycolyltransferase Ag85: fbpB_1, fbpB_2, fbpA, fbpC.
  2,5-Dioxopentanoate <=> 2-Oxoglutarate. 2,5-Dioxopentanoate + NADP+ + H2O <=> 2-Oxoglutarate + NADPH + H+ (R00264, EC 1.2.1.3). Catalysed by aldehyde dehydrogenase (NAD+): MHIB_00780, MHIB_23950, MHIB_27880, MHIB_28710, MHIB_29160, aldA_1, MHIB_33150, MHIB_40540, aldA_2.
  (S)-1-Pyrroline-5-carboxylate <=> L-Proline. L-Proline + NAD+ <=> (S)-1-Pyrroline-5-carboxylate + NADH + H+ (R01248, EC 1.5.1.2). Catalysed by pyrroline-5-carboxylate reductase: proC.
  Toluene <=> Benzyl alcohol. Benzyl alcohol + 2 Oxidized ferredoxin + H2O <=> Toluene + Oxygen + 2 Reduced ferredoxin + 2 H+ (R02550, EC 1.14.13.-). Catalysed by toluene monooxygenase system protein A: MHIB_29700; toluene monooxygenase system protein B: MHIB_29690; toluene monooxygenase system ferredoxin subunit: MHIB_29680; toluene monooxygenase system protein D: MHIB_29670; toluene monooxygenase system protein E: MHIB_29660.
  Phthalate <=> Phthalate 3,4-cis-dihydrodiol. Phthalate + Oxygen + NADH + H+ <=> Phthalate 3,4-cis-dihydrodiol + NAD+ (R09227, EC 1.14.12.-). Catalysed by phthalate 3,4-dioxygenase subunit beta: MHIB_21350.
  3,4-Dihydroxyphthalate <=> 3,4-Dihydroxybenzoate. 3,4-Dihydroxyphthalate <=> 3,4-Dihydroxybenzoate + CO2 (R01634, EC 4.1.1.69). Catalysed by 3,4-dihydroxyphthalate decarboxylase: MHIB_21380.
  L-Arogenate <=> L-Phenylalanine. L-Arogenate <=> L-Phenylalanine + H2O + CO2 (R00691, EC 4.2.1.51). Catalysed by prephenate dehydratase: pheA.
  Sphingosine 1-phosphate <=> Ethanolamine phosphate. Sphingosine 1-phosphate <=> Ethanolamine phosphate + Hexadecenal (R06516, EC 4.1.2.27). Catalysed by sphinganine-1-phosphate aldolase: MHIB_10000.

This pathway is Metabolic pathways - Mycolicibacter hiberniae.
KEGG pathway mhib01100
